One subsystem of akk_GCF_023516715.1 (Zhangjyfree/fast-mic-manuscript), a genome-scale metabolic model of an organism or community that the file does not name: 6 reactions and 1 gene.

1. GTP 7,8-8,9-dihydrolase, EC 3.5.4.16
   H2O + GTP => 2 H+ + Formate + 7,8-Dihydroneopterin 3'-triphosphate  (cytosol)
   Genes: NZ_JAMGSI010000001_1_1439

2. formamidopyrimidine nucleoside triphosphate amidohydrolase, EC 3.5.4.16
   H2O + Formamidopyrimidine nucleoside triphosphate <=> H+ + Formate + 2,5-Diaminopyrimidine nucleoside triphosphate  (cytosol)
   Genes: NZ_JAMGSI010000001_1_1439

3. 2,5-Diaminopyrimidine nucleoside triphosphate mutase, EC 3.5.4.16
   2,5-Diaminopyrimidine nucleoside triphosphate <=> 2,5-Diamino-6-(5'-triphosphoryl-3',4'-trihydroxy-2'-oxopentyl)- amino-4-oxopyrimidine  (cytosol)
   Genes: NZ_JAMGSI010000001_1_1439

4. 2-Amino-4-hydroxy-6-(erythro-1,2,3-trihydroxypropyl) dihydropteridine triphosphate hydrolase, EC 3.5.4.16
   2,5-Diamino-6-(5'-triphosphoryl-3',4'-trihydroxy-2'-oxopentyl)- amino-4-oxopyrimidine => H2O + 7,8-Dihydroneopterin 3'-triphosphate  (cytosol)
   Genes: NZ_JAMGSI010000001_1_1439

5. GTP 8,9-hydrolase, EC 3.5.4.16
   H2O + GTP => H+ + Formamidopyrimidine nucleoside triphosphate  (cytosol)
   Genes: NZ_JAMGSI010000001_1_1439

6. 2-amino-4-hydroxy-6-(D-erythro-1,2,3-trihydroxypropyl)-7,8-dihydropteridine glycolaldehyde-lyase, EC 4.1.2.25
   Dihydroneopterin => Glycolaldehyde + 6-hydroxymethyl dihydropterin  (cytosol)

Subsystem: 6-hydroxymethyl-dihydropterin diphosphate biosynthesis I